One subsystem of AGORA2 Bacillus thuringiensis HD 771, a genome-scale metabolic model of Bacillus thuringiensis HD 771, version 2.01: 4 reactions and 5 genes.

- GTP + H2O -> 7,8-dihydroneopterin 3-triphosphate(4-) + Formate + H+ in the cytosol. GTP Cyclohydrolase I (EC 3.5.4.16), encoded by 1218175.3.2639_1.peg.
- 4a-hydroxytetrahydrobiopterin -> 6,7-dihydrobiopterin + H2O in the cytosol. Tetrahydrobiopterin-4A-Carbinolamine Dehydratase, encoded by BTG_RS26965.
- 6,7-dihydrobiopterin + H+ + NADH -> NAD+ + 5,6,7,8-tetrahydrobiopterin in the cytosol. 6, 7-Dihydropteridine Reductase (EC 1.5.1.34), encoded by BTG_RS04030 or BTG_RS31350 or BTG_RS02765.
- 6,7-dihydrobiopterin + H+ + NADPH -> NADP+ + 5,6,7,8-tetrahydrobiopterin in the cytosol. NADPH:6, 7-Dihydropteridine Oxidoreductase Ec:1.5.1.34, encoded by BTG_RS02765 or BTG_RS31350 or BTG_RS04030.

Subsystem: Tetrahydrobiopterin metabolism